Cardiolipin Biosynthesis CL(16:0/21:0/a-21:0/a-25:0) (SMP0207776)

Organism: Homo sapiens
Category: Metabolic

Summary
Cardiolipin (CL) is an important component of the inner mitochondrial membrane where it constitutes about 20% of the total lipid composition. It is essential for the optimal function of numerous enzymes that are involved in mitochondrial energy metabolism (Wikipedia). Cardiolipin biosynthesis occurs mainly in the mitochondria, but there also exists an alternative synthesis route for CDP-diacylglycerol that takes place in the endoplasmic reticulum. This second route may supplement this pathway. All membrane-localized enzymes are coloured dark green in the image. First, dihydroxyacetone phosphate (or glycerone phosphate) from glycolysis is used by the cytosolic enzyme glycerol-3-phosphate dehydrogenase [NAD(+)] to synthesize sn-glycerol 3-phosphate. Second, the mitochondrial outer membrane enzyme glycerol-3-phosphate acyltransferase esterifies an acyl-group to the sn-1 position of sn-glycerol 3-phosphate to form 1-acyl-sn-glycerol 3-phosphate (lysophosphatidic acid or LPA). Third, the enzyme 1-acyl-sn-glycerol-3-phosphate acyltransferase converts LPA into phosphatidic acid (PA or 1,2-diacyl-sn-glycerol 3-phosphate) by esterifying an acyl-group to the sn-2 position of the glycerol backbone. PA is then transferred to the inner mitochondrial membrane to continue cardiolipin synthesis. Fourth, magnesium-dependent phosphatidate cytidylyltransferase catalyzes the conversion of PA into CDP-diacylglycerol. Fifth, CDP-diacylglycerol--glycerol-3-phosphate 3-phosphatidyltransferase synthesizes phosphatidylglycerophosphate (PGP). Sixth, phosphatidylglycerophosphatase and protein-tyrosine phosphatase dephosphorylates PGP to form phosphatidylglycerol (PG). Last, cardiolipin synthase catalyzes the synthesis of cardiolipin by transferring a phosphatidyl group from a second CDP-diacylglycerol to PG. It requires a divalent metal cation cofactor.

Reactions among these elements
1. Dihydroxyacetone phosphate + NADH => Glycerol 3-phosphate + NAD; enzyme: Glycerol-3-phosphate dehydrogenase [NAD(+)], cytoplasmic (GPD1)

Proteins
Glycerol-3-phosphate dehydrogenase [NAD(+)], cytoplasmic (GPD1, P21695); 1-Acyl-sn-glycerol-3-phosphate acyltransferase epsilon (AGPAT5, Q9NUQ2); Phosphatidate cytidylyltransferase 2 (CDS2, O95674); CDP-diacylglycerol--glycerol-3-phosphate 3-phosphatidyltransferase, mitochondrial (PGS1, Q32NB8); Phosphatidylglycerophosphatase and protein-tyrosine phosphatase 1 (PTPMT1, Q8WUK0); Cardiolipin synthase (CRLS1, Q9UJA2); Glycerol-3-phosphate acyltransferase

Genes in the diagram
GPAM

Metabolites
CDP-DG(a-21:0/a-25:0); Coenzyme A; Cytidine monophosphate; Cytidine triphosphate; Dihydroxyacetone phosphate; Glycerol 3-phosphate; Heneicosanoyl-CoA; Hydrogen Ion; LysoPA(16:0/0:0); NAD; NADH; PG(16:0/16:0); Phosphate; Pyrophosphate; Water

References
PMID 16678169, PMID 21173190, PMID 22409430, PMID 16460752, PMID 24549054, PMID 7772607, PMID 14702039, PMID 17974005